Path2Models BMID000000141363: Atrazine degradation
Organism: Rubrivivax gelatinosus (strain NBRC 100245 / IL144)
3 reactions and 4 genes.
The model assigns no subsystems; reactions are grouped by the KEGG pathway of their KEGG reaction, so a group may be only a fragment of its pathway. Arrows are two-way because the pipeline did not curate directions.

- 2 H(+) + urea + H2O <-> CO(2) + 2 NH4(+) in the intracellular. Urea amidohydrolase (EC 3.5.1.5), encoded by RGE_40070 or RGE_40080 or RGE_40090.
- H2O + 4-amino-6-chloro-1,3,5-triazin-2-ol <-> 2 H(+) + ammelide + Cl(-) in the intracellular. 4-(ethylamino)-2-hydroxy-6-(isopropylamino)-1,3,5-triazine ethylaminohydrolase (EC 3.5.99.3), encoded by RGE_10080.
- H(+) + 4-ethylamino-6-isopropylamino-1,3,5-triazin-2-ol + H2O <-> N-isopropylammelide + ethylamine in the intracellular. 4-(Ethylamino)-2-hydroxy-6-(isopropylamino)-1,3,5-triazine ethylaminohydrolase (EC 3.5.99.3), encoded by RGE_10080.